Histidine metabolism in Thermoanaerobacterium thermosaccharolyticum M0795
Subsystem of Path2Models BMID000000142258, a genome-scale metabolic model of Thermoanaerobacterium thermosaccharolyticum M0795. It holds 12 reactions and 11 genes.
The model assigns no subsystems; reactions are grouped by the KEGG pathway of their KEGG reaction, so a group may be only a fragment of its pathway. Arrows are two-way because the pipeline did not curate directions.

- ATP + 5-phosphoribosyl diphosphate <-> diphosphate(3-) + 1-(5-phospho-D-ribosyl)-ATP in the intracellular. 1-(5-phospho-D-ribosyl)-ATP:diphosphate phospho-alpha-D-ribosyl-transferase (EC 2.4.2.17), encoded by Thethe_00555 or Thethe_00556.
- H(+) + diphosphate(3-) + 1-(5-phosphoribosyl)-5'-AMP <-> 1-(5-phospho-D-ribosyl)-ATP + H2O in the intracellular. Phosphoribosyl-ATP pyrophosphohydrolase (EC 3.6.1.31), encoded by Thethe_00563.
- 3-(imidazol-4-yl)-2-oxopropyl phosphate(2-) + H2O <-> D-erythro-1-(imidazol-4-yl)glycerol 3-phosphate(2-) in the intracellular. D-erythro-1-(Imidazol-4-yl)glycerol 3-phosphate hydro-lyase (EC 4.2.1.19), encoded by Thethe_00559.
- H(+) + D-erythro-1-(imidazol-4-yl)glycerol 3-phosphate(2-) + 5-amino-1-(5-phospho-D-ribosyl)imidazole-4-carboxamide(2-) + L-glutamate <-> 5-[(5-phospho-1-deoxy-D-ribulos-1-ylimino)methylamino]-1-(5-phospho-D-ribosyl)imidazole-4-carboxamide + L-glutamine zwitterion in the intracellular. R04558 (EC 2.4.2.-, 4.1.3.-), encoded by Thethe_00562 or Thethe_00560.
- 1-(5-phospho-D-ribosyl)-5-[(5-phospho-D-ribosylamino)methylideneamino]imidazole-4-carboxamide(4-) <-> 5-[(5-phospho-1-deoxy-D-ribulos-1-ylimino)methylamino]-1-(5-phospho-D-ribosyl)imidazole-4-carboxamide in the intracellular. N-(5'-Phospho-D-ribosylformimino)-5-amino-1- (5''-phospho-D-ribosyl)-4-imidazolecarboxamide ketol-isomerase (EC 5.3.1.16), encoded by Thethe_00561.
- 1-(5-phospho-D-ribosyl)-5-[(5-phospho-D-ribosylamino)methylideneamino]imidazole-4-carboxamide(4-) <-> 1-(5-phosphoribosyl)-5'-AMP + H2O in the intracellular. 1-(5-phospho-D-ribosyl)-AMP 1,6-hydrolase (EC 3.5.4.19), encoded by Thethe_00563.
- L-glutamate + 5-formimidoyltetrahydrofolate(2-) <-> N-formimidoyl-L-glutamate(1-) + (6S)-5,6,7,8-tetrahydrofolate in the intracellular. 5-Formiminotetrahydrofolate:L-glutamate N-formiminotransferase (EC 2.1.2.5, 4.3.1.4), encoded by Thethe_02323.
- H2O + N-formimidoyl-L-glutamate(1-) <-> formamide + L-glutamate in the intracellular. N-Formimino-L-glutamate formiminohydrolase (EC 3.5.3.8), encoded by Thethe_02323.
- 3-(imidazol-4-yl)-2-oxopropyl phosphate(2-) + L-glutamate <-> L-histidinol phosphate(1-) + 2-oxoglutarate in the intracellular. 5-Amino-2-oxopentanoate:2-oxoglutarate aminotransferase (EC 2.6.1.9), encoded by Thethe_00558.
- L-histidinol(1+) + phosphate <-> L-histidinol phosphate(1-) + H2O in the intracellular. L-Histidinol-phosphate phosphohydrolase (EC 3.1.3.15), encoded by Thethe_02629.
- H2O + L-histidinal + NAD(+) <-> 2 H(+) + NADH(2-) + L-histidine zwitterion in the intracellular. L-histidinal:NAD+ oxidoreductase (EC 1.1.1.23), encoded by Thethe_00557.
- H(+) + NADH(2-) + L-histidinal <-> L-histidinol(1+) + NAD(+) in the intracellular. L-Histidinol:NAD+ oxidoreductase (EC 1.1.1.23), encoded by Thethe_00557.